NT5023 (franciscozorrilla/melanie_screen_GEMs): Energy Metabolism
Organism: an organism or community that the file does not name
7 reactions and 3 genes.
The model file names no subsystems; reactions are grouped by the subsystem or pathway that their identifiers have in BiGG, VMH, KEGG or MetaCyc, so a group may be only a fragment of its pathway.

reaction | equation | compartment | EC | gene rule | PMID
Quinon:iron(III) oxidoreductase | 2 Fe3+ [extracellular space] + Ubiquinol [cytosol] => 2 Fe2+ [extracellular space] + 2 H+ [extracellular space] + Ubiquinone [cytosol] | several | - | - | -
Succinate dehydrogenase cytochrome b | FADH2 + Ubiquinone => FAD + Ubiquinol | cytosol | - | LR134354_1_2128 | -
Ferredoxin NADH linked hydrogenase | 3 H+ + NADH + Ferredoxin (reduced form 4:2) => 2 H2 + NAD+ + Ferredoxin (oxidized form 4:2) | cytosol | - | LR134354_1_2311 | -
Ferredoxin NADPH linked hydrogenase | 2 H2 + NADP+ + Ferredoxin (oxidized form 4:2) <=> 3 H+ + NADPH + Ferredoxin (reduced form 4:2) | cytosol | - | LR134354_1_2311 | -
NAD:FAD oxidoreductase | FADH2 + 2 NAD+ + Ferredoxin (reduced form 4:2) <=> FAD + 2 NADH + Ferredoxin (oxidized form 4:2) | cytosol | - | - | -
Rubredoxin oxidoreductase | NADH + 2 Rubredoxin oxidized => H+ + NAD+ + 2 Rubredoxin reduced | cytosol | - | LR134354_1_2386 | -
Rubredoxin oxygen reductase | 4 H+ + O2 + 4 Rubredoxin reduced => 2 H2O + 4 Rubredoxin oxidized | cytosol | - | - | -

Genes: LR134354_1_2311, LR134354_1_2386, LR134354_1_2128